community_NP (SophiaSantos/DesignOptimizationMicrobialCommunities): Reactions with no subsystem (part 10 of 16)
Organism: an organism or community that the file does not name
2073 reactions.

1160. L-Serine + Indole => L-Tryptophan + H2O (tadornatus) (R00674__cytop_tadornatus)
   L-Serine (tadornatus) + Indole (tadornatus) → L-Tryptophan (tadornatus) + H2O (tadornatus)  (cytoplasmic (tadornatus))

1161. ATP + H2O + L-Tryptophan + tRNA(Trp) => Diphosphate + AMP + L-Tryptophanyl-tRNA(Trp) (tadornatus) (R03664__cytop_tadornatus)
   L-Tryptophan (tadornatus) + tRNA(Trp) (tadornatus) + ATP (tadornatus) + H2O (tadornatus) → Diphosphate (tadornatus) + AMP (tadornatus) + L-Tryptophanyl-tRNA(Trp) (tadornatus)  (cytoplasmic (tadornatus))

1162. D-Glyceraldehyde + NAD+ + H2O => D-Glycerate + NADH + H+ (tadornatus) (R01752__cytop_tadornatus)
   D-Glyceraldehyde (tadornatus) + NAD+ (tadornatus) + H2O (tadornatus) → NADH (tadornatus) + D-Glycerate (tadornatus) + H+ (tadornatus)  (cytoplasmic (tadornatus))

1163. ATP + D-Glycerate <=> ADP + 3-Phospho-D-glycerate (tadornatus) (R01514__cytop_tadornatus)
   ATP (tadornatus) + D-Glycerate (tadornatus) ⇌ ADP (tadornatus) + 3-Phospho-D-glycerate (tadornatus)  (cytoplasmic (tadornatus))

1164. D-Ribulose 1,5-bisphosphate + CO2 + H2O <=> 2 3-Phospho-D-glycerate (tadornatus) (R00024__cytop_tadornatus)
   D-Ribulose 1,5-bisphosphate (tadornatus) + CO2 (tadornatus) + H2O (tadornatus) ⇌ 2 3-Phospho-D-glycerate (tadornatus)  (cytoplasmic (tadornatus))

1165. 2-Phospho-D-glycerate <=> 3-Phospho-D-glycerate (tadornatus) (R01518__cytop_tadornatus)
   2-Phospho-D-glycerate (tadornatus) ⇌ 3-Phospho-D-glycerate (tadornatus)  (cytoplasmic (tadornatus))

1166. D-Glycerate + ATP <=> 2-Phospho-D-glycerate + ADP (tadornatus) (R08572__cytop_tadornatus)
   ATP (tadornatus) + D-Glycerate (tadornatus) ⇌ ADP (tadornatus) + 2-Phospho-D-glycerate (tadornatus)  (cytoplasmic (tadornatus))

1167. D-Glycerate + NADP+ <=> 2-Hydroxy-3-oxopropanoate + NADPH + H+ (tadornatus) (R01747__cytop_tadornatus)
   NADP+ (tadornatus) + D-Glycerate (tadornatus) ⇌ NADPH (tadornatus) + 2-Hydroxy-3-oxopropanoate (tadornatus) + H+ (tadornatus)  (cytoplasmic (tadornatus))

1168. Hydroxypyruvate <=> 2-Hydroxy-3-oxopropanoate (tadornatus) (R01394__cytop_tadornatus)
   Hydroxypyruvate (tadornatus) ⇌ 2-Hydroxy-3-oxopropanoate (tadornatus)  (cytoplasmic (tadornatus))

1169. D-Glycerate + NAD+ <=> 2-Hydroxy-3-oxopropanoate + NADH + H+ (tadornatus) (R01745__cytop_tadornatus)
   NAD+ (tadornatus) + D-Glycerate (tadornatus) ⇌ 2-Hydroxy-3-oxopropanoate (tadornatus) + NADH (tadornatus) + H+ (tadornatus)  (cytoplasmic (tadornatus))

1170. D-Sorbitol + NADP+ <=> alpha-D-Glucose + NADPH + H+ (tadornatus) (R01787__cytop_tadornatus)
   NADP+ (tadornatus) + D-Sorbitol (tadornatus) ⇌ NADPH (tadornatus) + alpha-D-Glucose (tadornatus) + H+ (tadornatus)  (cytoplasmic (tadornatus))

1171. alpha-D-Glucose <=> D-Fructose (tadornatus) (R00878__cytop_tadornatus)
   alpha-D-Glucose (tadornatus) ⇌ D-Fructose (tadornatus)  (cytoplasmic (tadornatus))

1172. ATP + D-Fructose <=> ADP + D-Fructose 6-phosphate (tadornatus) (R00760__cytop_tadornatus)
   D-Fructose (tadornatus) + ATP (tadornatus) ⇌ ADP (tadornatus) + D-Fructose 6-phosphate (tadornatus)  (cytoplasmic (tadornatus))

1173. D-Mannose 6-phosphate <=> D-Fructose 6-phosphate (tadornatus) (R00772__cytop_tadornatus)
   D-Mannose 6-phosphate (tadornatus) ⇌ D-Fructose 6-phosphate (tadornatus)  (cytoplasmic (tadornatus))

1174. D-Glucose 6-phosphate <=> D-Fructose 6-phosphate (tadornatus) (R00771__cytop_tadornatus)
   D-Glucose 6-phosphate (tadornatus) ⇌ D-Fructose 6-phosphate (tadornatus)  (cytoplasmic (tadornatus))

1175. D-Fructose 1,6-bisphosphate + H2O <=> D-Fructose 6-phosphate + Orthophosphate (tadornatus) (R00762__cytop_tadornatus)
   D-Fructose 1,6-bisphosphate (tadornatus) + H2O (tadornatus) ⇌ Orthophosphate (tadornatus) + D-Fructose 6-phosphate (tadornatus)  (cytoplasmic (tadornatus))

1176. D-Mannose <=> D-Fructose (tadornatus) (R00877__cytop_tadornatus)
   D-Mannose (tadornatus) ⇌ D-Fructose (tadornatus)  (cytoplasmic (tadornatus))

1177. H2O + Sucrose <=> D-Glucose + D-Fructose (tadornatus) (R00801__cytop_tadornatus)
   H2O (tadornatus) + Sucrose (tadornatus) ⇌ D-Fructose (tadornatus) + D-Glucose (tadornatus)  (cytoplasmic (tadornatus))

1178. ADP-glucose + 3 D-Glucose => 3 H2O + ADP + Amylose (tadornatus) (R02421__cytop_tadornatus)
   3 D-Glucose (tadornatus) + ADP-glucose (tadornatus) → Amylose (tadornatus) + ADP (tadornatus) + 3 H2O (tadornatus)  (cytoplasmic (tadornatus))

1179. 2 Amylose => Starch (tadornatus) (R02110__cytop_tadornatus)
   2 Amylose (tadornatus) → Starch (tadornatus)  (cytoplasmic (tadornatus))

1180. Starch + H2O => Maltose + Dextrin (tadornatus) (R02112__cytop_tadornatus)
   H2O (tadornatus) + Starch (tadornatus) → Dextrin (tadornatus) + Maltose (tadornatus)  (cytoplasmic (tadornatus))

1181. 6 H2O + Dextrin => 6 D-Glucose (tadornatus) (R01791__cytop_tadornatus)
   Dextrin (tadornatus) + 6 H2O (tadornatus) → 6 D-Glucose (tadornatus)  (cytoplasmic (tadornatus))

1182. Maltose + H2O <=> 2 D-Glucose (tadornatus) (R00028__cytop_tadornatus)
   Maltose (tadornatus) + H2O (tadornatus) ⇌ 2 D-Glucose (tadornatus)  (cytoplasmic (tadornatus))

1183. UDP-alpha-D-galactose + D-Glucose <=> UDP + Lactose (tadornatus) (R00503__cytop_tadornatus)
   D-Glucose (tadornatus) + UDP-alpha-D-galactose (tadornatus) ⇌ UDP (tadornatus) + Lactose (tadornatus)  (cytoplasmic (tadornatus))

1184. Lactose + H2O <=> alpha-D-Glucose + D-Galactose (tadornatus) (R01678__cytop_tadornatus)
   Lactose (tadornatus) + H2O (tadornatus) ⇌ D-Galactose (tadornatus) + alpha-D-Glucose (tadornatus)  (cytoplasmic (tadornatus))

1185. D-Galactose <=> alpha-D-Galactose (tadornatus) (R10619__cytop_tadornatus)
   D-Galactose (tadornatus) ⇌ alpha-D-Galactose (tadornatus)  (cytoplasmic (tadornatus))

1186. ATP + alpha-D-Galactose <=> ADP + alpha-D-Galactose 1-phosphate (tadornatus) (R01092__cytop_tadornatus)
   alpha-D-Galactose (tadornatus) + ATP (tadornatus) ⇌ ADP (tadornatus) + alpha-D-Galactose 1-phosphate (tadornatus)  (cytoplasmic (tadornatus))

1187. UDP-glucose + alpha-D-Galactose 1-phosphate <=> D-Glucose 1-phosphate + UDP-alpha-D-galactose (tadornatus) (R00955__cytop_tadornatus)
   alpha-D-Galactose 1-phosphate (tadornatus) + UDP-glucose (tadornatus) ⇌ D-Glucose 1-phosphate (tadornatus) + UDP-alpha-D-galactose (tadornatus)  (cytoplasmic (tadornatus))

1188. ATP + D-Glucose 1-phosphate => Diphosphate + ADP-glucose (tadornatus) (R00948__cytop_tadornatus)
   D-Glucose 1-phosphate (tadornatus) + ATP (tadornatus) → Diphosphate (tadornatus) + ADP-glucose (tadornatus)  (cytoplasmic (tadornatus))

1189. D-Glucose 1-phosphate <=> alpha-D-Glucose 6-phosphate (tadornatus) (R00959__cytop_tadornatus)
   D-Glucose 1-phosphate (tadornatus) ⇌ alpha-D-Glucose 6-phosphate (tadornatus)  (cytoplasmic (tadornatus))

1190. ATP + alpha-D-Glucose <=> ADP + alpha-D-Glucose 6-phosphate (tadornatus) (R01786__cytop_tadornatus)
   alpha-D-Glucose (tadornatus) + ATP (tadornatus) ⇌ ADP (tadornatus) + alpha-D-Glucose 6-phosphate (tadornatus)  (cytoplasmic (tadornatus))

1191. D-Glucose 1-phosphate <=> D-Glucose 6-phosphate (tadornatus) (R08639__cytop_tadornatus)
   D-Glucose 1-phosphate (tadornatus) ⇌ D-Glucose 6-phosphate (tadornatus)  (cytoplasmic (tadornatus))

1192. beta-D-Glucose 1-phosphate <=> D-Glucose 6-phosphate (tadornatus) (R11310__cytop_tadornatus)
   beta-D-Glucose 1-phosphate (tadornatus) ⇌ D-Glucose 6-phosphate (tadornatus)  (cytoplasmic (tadornatus))

1193. D-Glucose 6-phosphate => 1D-myo-Inositol 3-phosphate (tadornatus) (R07324__cytop_tadornatus)
   D-Glucose 6-phosphate (tadornatus) → 1D-myo-Inositol 3-phosphate (tadornatus)  (cytoplasmic (tadornatus))

1194. 1D-myo-Inositol 3-phosphate + H2O => myo-Inositol + Orthophosphate (tadornatus) (R01187__cytop_tadornatus)
   1D-myo-Inositol 3-phosphate (tadornatus) + H2O (tadornatus) → myo-Inositol (tadornatus) + Orthophosphate (tadornatus)  (cytoplasmic (tadornatus))

1195. ATP + D-Glucose <=> ADP + D-Glucose 6-phosphate (tadornatus) (R00299__cytop_tadornatus)
   D-Glucose (tadornatus) + ATP (tadornatus) ⇌ ADP (tadornatus) + D-Glucose 6-phosphate (tadornatus)  (cytoplasmic (tadornatus))

1196. UDP-glucose <=> UDP-alpha-D-galactose (tadornatus) (R00291__cytop_tadornatus)
   UDP-glucose (tadornatus) ⇌ UDP-alpha-D-galactose (tadornatus)  (cytoplasmic (tadornatus))

1197. D-Glucose + D-Galactose => Lactose + H2O (tadornatus) (R01100__cytop_tadornatus)
   D-Glucose (tadornatus) + D-Galactose (tadornatus) → Lactose (tadornatus) + H2O (tadornatus)  (cytoplasmic (tadornatus))

1198. Sucrose + H2O <=> beta-D-Fructose + alpha-D-Glucose (tadornatus) (R00802__cytop_tadornatus)
   H2O (tadornatus) + Sucrose (tadornatus) ⇌ beta-D-Fructose (tadornatus) + alpha-D-Glucose (tadornatus)  (cytoplasmic (tadornatus))

1199. ATP + UMP <=> ADP + UDP (tadornatus) (R00158__cytop_tadornatus)
   ATP (tadornatus) + UMP (tadornatus) ⇌ UDP (tadornatus) + ADP (tadornatus)  (cytoplasmic (tadornatus))

1200. UDP-N-acetyl-alpha-D-glucosamine + H2O <=> N-Acetyl-D-mannosamine + UDP (tadornatus) (R00414__cytop_tadornatus)
   UDP-N-acetyl-alpha-D-glucosamine (tadornatus) + H2O (tadornatus) ⇌ UDP (tadornatus) + N-Acetyl-D-mannosamine (tadornatus)  (cytoplasmic (tadornatus))

1201. N-Acetyl-D-mannosamine + UDP <=> UDP-N-acetyl-D-mannosamine + H2O (tadornatus) (R02707__cytop_tadornatus)
   UDP (tadornatus) + N-Acetyl-D-mannosamine (tadornatus) ⇌ UDP-N-acetyl-D-mannosamine (tadornatus) + H2O (tadornatus)  (cytoplasmic (tadornatus))

1202. UDP-N-acetyl-alpha-D-glucosamine <=> UDP-N-acetyl-D-mannosamine (tadornatus) (R00420__cytop_tadornatus)
   UDP-N-acetyl-alpha-D-glucosamine (tadornatus) ⇌ UDP-N-acetyl-D-mannosamine (tadornatus)  (cytoplasmic (tadornatus))

1203. ATP + UDP <=> ADP + UTP (tadornatus) (R00156__cytop_tadornatus)
   UDP (tadornatus) + ATP (tadornatus) ⇌ ADP (tadornatus) + UTP (tadornatus)  (cytoplasmic (tadornatus))

1204. 0.8830108968957314 CTP + 1.1096771592948331 GTP + 0.4690137906888525 UTP + 0.6192451652741358 ATP => 3.0809470121535525 PPI + 1 e-RNA (tadornatus) (e_RNA__cytop_tadornatus)
   0.883011 CTP (tadornatus) + 0.469014 UTP (tadornatus) + 1.10968 GTP (tadornatus) + 0.619245 ATP (tadornatus) → 3.08095 Diphosphate (tadornatus) + e-RNA (tadornatus)  (cytoplasmic (tadornatus))

1205. ATP + UTP + L-Glutamine + H2O => ADP + Orthophosphate + CTP + L-Glutamate (tadornatus) (R00573__cytop_tadornatus)
   L-Glutamine (tadornatus) + UTP (tadornatus) + ATP (tadornatus) + H2O (tadornatus) → CTP (tadornatus) + ADP (tadornatus) + Orthophosphate (tadornatus) + L-Glutamate (tadornatus)  (cytoplasmic (tadornatus))

1206. CTP + H2O <=> UTP + Ammonia (tadornatus) (R00568__cytop_tadornatus)
   CTP (tadornatus) + H2O (tadornatus) ⇌ UTP (tadornatus) + Ammonia (tadornatus)  (cytoplasmic (tadornatus))

1207. 2-Iminopropanoate + H2O <=> Pyruvate + Ammonia (tadornatus) (R11099__cytop_tadornatus)
   H2O (tadornatus) + 2-Iminopropanoate (tadornatus) ⇌ Ammonia (tadornatus) + Pyruvate (tadornatus)  (cytoplasmic (tadornatus))

1208. dCTP + H2O <=> dUTP + Ammonia (tadornatus) (R02325__cytop_tadornatus)
   dCTP (tadornatus) + H2O (tadornatus) ⇌ dUTP (tadornatus) + Ammonia (tadornatus)  (cytoplasmic (tadornatus))

1209. dUTP + H2O => dUMP + Diphosphate (tadornatus) (R02100__cytop_tadornatus)
   dUTP (tadornatus) + H2O (tadornatus) → dUMP (tadornatus) + Diphosphate (tadornatus)  (cytoplasmic (tadornatus))

1210. dUMP + 5,10-Methylenetetrahydrofolate => dTMP + Dihydrofolate (tadornatus) (R02101__cytop_tadornatus)
   dUMP (tadornatus) + 5,10-Methylenetetrahydrofolate (tadornatus) → dTMP (tadornatus) + Dihydrofolate (tadornatus)  (cytoplasmic (tadornatus))

1211. Tetrahydrofolate + NAD+ <=> Dihydrofolate + NADH + H+ (tadornatus) (R00936__cytop_tadornatus)
   Tetrahydrofolate (tadornatus) + NAD+ (tadornatus) ⇌ Dihydrofolate (tadornatus) + NADH (tadornatus) + H+ (tadornatus)  (cytoplasmic (tadornatus))

1212. 2 ATP + H2O + L-Glutamine + H+ + HCO3- => Orthophosphate + 2 ADP + L-Glutamate + Carbamoyl phosphate (tadornatus) (R00575__cytop_tadornatus)
   L-Glutamine (tadornatus) + 2 ATP (tadornatus) + H2O (tadornatus) + HCO3- (tadornatus) + H+ (tadornatus) → 2 ADP (tadornatus) + Orthophosphate (tadornatus) + L-Glutamate (tadornatus) + Carbamoyl phosphate (tadornatus)  (cytoplasmic (tadornatus))

1213. Carbamoyl phosphate + L-Aspartate => Orthophosphate + N-Carbamoyl-L-aspartate (tadornatus) (R01397__cytop_tadornatus)
   L-Aspartate (tadornatus) + Carbamoyl phosphate (tadornatus) → N-Carbamoyl-L-aspartate (tadornatus) + Orthophosphate (tadornatus)  (cytoplasmic (tadornatus))

1214. N-Carbamoyl-L-aspartate <=> (S)-Dihydroorotate + H2O (tadornatus) (R01993__cytop_tadornatus)
   N-Carbamoyl-L-aspartate (tadornatus) ⇌ H2O (tadornatus) + (S)-Dihydroorotate (tadornatus)  (cytoplasmic (tadornatus))

1215. L-Aspartate + 2-Oxoglutarate <=> Oxaloacetate + L-Glutamate (tadornatus) (R00355__cytop_tadornatus)
   L-Aspartate (tadornatus) + 2-Oxoglutarate (tadornatus) ⇌ Oxaloacetate (tadornatus) + L-Glutamate (tadornatus)  (cytoplasmic (tadornatus))

1216. L-Glutamate + NAD+ + H2O <=> 2-Oxoglutarate + Ammonia + NADH + H+ (tadornatus) (R00243__cytop_tadornatus)
   NAD+ (tadornatus) + L-Glutamate (tadornatus) + H2O (tadornatus) ⇌ Ammonia (tadornatus) + NADH (tadornatus) + 2-Oxoglutarate (tadornatus) + H+ (tadornatus)  (cytoplasmic (tadornatus))

1217. 2 L-Glutamate + NADP+ <=> L-Glutamine + 2-Oxoglutarate + NADPH + H+ (tadornatus) (R00114__cytop_tadornatus)
   NADP+ (tadornatus) + 2 L-Glutamate (tadornatus) ⇌ L-Glutamine (tadornatus) + NADPH (tadornatus) + 2-Oxoglutarate (tadornatus) + H+ (tadornatus)  (cytoplasmic (tadornatus))

1218. beta-Alanine + 2-Oxoglutarate <=> 3-Oxopropanoate + L-Glutamate (tadornatus) (R00908__cytop_tadornatus)
   beta-Alanine (tadornatus) + 2-Oxoglutarate (tadornatus) ⇌ L-Glutamate (tadornatus) + 3-Oxopropanoate (tadornatus)  (cytoplasmic (tadornatus))

1219. 4-Aminobutanoate + 2-Oxoglutarate <=> Succinate semialdehyde + L-Glutamate (tadornatus) (R01648__cytop_tadornatus)
   4-Aminobutanoate (tadornatus) + 2-Oxoglutarate (tadornatus) ⇌ Succinate semialdehyde (tadornatus) + L-Glutamate (tadornatus)  (cytoplasmic (tadornatus))

1220. L-Glutamate => 4-Aminobutanoate + CO2 (tadornatus) (R00261__cytop_tadornatus)
   L-Glutamate (tadornatus) → CO2 (tadornatus) + 4-Aminobutanoate (tadornatus)  (cytoplasmic (tadornatus))

1221. Succinyl-CoA + NADPH + H+ <=> Succinate semialdehyde + NADP+ + CoA (tadornatus) (R09280__cytop_tadornatus)
   Succinyl-CoA (tadornatus) + NADPH (tadornatus) + H+ (tadornatus) ⇌ NADP+ (tadornatus) + CoA (tadornatus) + Succinate semialdehyde (tadornatus)  (cytoplasmic (tadornatus))

1222. 3-Oxopropanoate + CoA + NADP+ <=> Acetyl-CoA + CO2 + NADPH + H+ (tadornatus) (R00706__cytop_tadornatus)
   NADP+ (tadornatus) + CoA (tadornatus) + 3-Oxopropanoate (tadornatus) ⇌ NADPH (tadornatus) + CO2 (tadornatus) + Acetyl-CoA (tadornatus) + H+ (tadornatus)  (cytoplasmic (tadornatus))

1223. 2 Acetyl-CoA <=> CoA + Acetoacetyl-CoA (tadornatus) (R00238__cytop_tadornatus)
   2 Acetyl-CoA (tadornatus) ⇌ Acetoacetyl-CoA (tadornatus) + CoA (tadornatus)  (cytoplasmic (tadornatus))

1224. NAD+ + CoA + Acetaldehyde <=> NADH + Acetyl-CoA + H+ (tadornatus) (R00228__cytop_tadornatus)
   CoA (tadornatus) + NAD+ (tadornatus) + Acetaldehyde (tadornatus) ⇌ NADH (tadornatus) + Acetyl-CoA (tadornatus) + H+ (tadornatus)  (cytoplasmic (tadornatus))

1225. Hydrogen sulfide + 3 NADP+ + 3 H2O <=> Sulfite + 3 NADPH + 3 H+ (tadornatus) (R00858__cytop_tadornatus)
   3 NADP+ (tadornatus) + 3 H2O (tadornatus) + Hydrogen sulfide (tadornatus) ⇌ 3 NADPH (tadornatus) + Sulfite (tadornatus) + 3 H+ (tadornatus)  (cytoplasmic (tadornatus))

1226. Ammonia + H+ + HCO3- <=> H2O + Carbamate (tadornatus) (R12185__cytop_tadornatus)
   Ammonia (tadornatus) + HCO3- (tadornatus) + H+ (tadornatus) ⇌ Carbamate (tadornatus) + H2O (tadornatus)  (cytoplasmic (tadornatus))

1227. Carbamate <=> Ammonia + CO2 (tadornatus) (R07316__cytop_tadornatus)
   Carbamate (tadornatus) ⇌ Ammonia (tadornatus) + CO2 (tadornatus)  (cytoplasmic (tadornatus))

1228. ATP + UTP + Ammonia => ADP + Orthophosphate + CTP (tadornatus) (R00571__cytop_tadornatus)
   UTP (tadornatus) + Ammonia (tadornatus) + ATP (tadornatus) → CTP (tadornatus) + ADP (tadornatus) + Orthophosphate (tadornatus)  (cytoplasmic (tadornatus))

1229. Thioredoxin + CTP <=> Thioredoxin disulfide + H2O + dCTP (tadornatus) (R02022__cytop_tadornatus)
   CTP (tadornatus) + Thioredoxin (tadornatus) ⇌ dCTP (tadornatus) + Thioredoxin disulfide (tadornatus) + H2O (tadornatus)  (cytoplasmic (tadornatus))

1230. dGTP + Thioredoxin disulfide + H2O <=> GTP + Thioredoxin (tadornatus) (R02020__cytop_tadornatus)
   dGTP (tadornatus) + Thioredoxin disulfide (tadornatus) + H2O (tadornatus) ⇌ GTP (tadornatus) + Thioredoxin (tadornatus)  (cytoplasmic (tadornatus))

1231. Thioredoxin + 3'-Phosphoadenylyl sulfate => Thioredoxin disulfide + Sulfite + Adenosine 3',5'-bisphosphate (tadornatus) (R02021__cytop_tadornatus)
   Thioredoxin (tadornatus) + 3'-Phosphoadenylyl sulfate (tadornatus) → Thioredoxin disulfide (tadornatus) + Sulfite (tadornatus) + Adenosine 3',5'-bisphosphate (tadornatus)  (cytoplasmic (tadornatus))

1232. Adenosine 3',5'-bisphosphate + H2O => AMP + Orthophosphate (tadornatus) (R00188__cytop_tadornatus)
   Adenosine 3',5'-bisphosphate (tadornatus) + H2O (tadornatus) → AMP (tadornatus) + Orthophosphate (tadornatus)  (cytoplasmic (tadornatus))

1233. dUTP + Thioredoxin disulfide + H2O <=> UTP + Thioredoxin (tadornatus) (R02023__cytop_tadornatus)
   dUTP (tadornatus) + Thioredoxin disulfide (tadornatus) + H2O (tadornatus) ⇌ UTP (tadornatus) + Thioredoxin (tadornatus)  (cytoplasmic (tadornatus))

1234. Thioredoxin + ADP => Thioredoxin disulfide + H2O + dADP (tadornatus) (R02017__cytop_tadornatus)
   ADP (tadornatus) + Thioredoxin (tadornatus) → dADP (tadornatus) + Thioredoxin disulfide (tadornatus) + H2O (tadornatus)  (cytoplasmic (tadornatus))

1235. ATP + dAMP <=> ADP + dADP (tadornatus) (R01547__cytop_tadornatus)
   dAMP (tadornatus) + ATP (tadornatus) ⇌ ADP (tadornatus) + dADP (tadornatus)  (cytoplasmic (tadornatus))

1236. Thioredoxin + NADP+ => Thioredoxin disulfide + NADPH + H+ (tadornatus) (R02016__cytop_tadornatus)
   NADP+ (tadornatus) + Thioredoxin (tadornatus) → NADPH (tadornatus) + Thioredoxin disulfide (tadornatus) + H+ (tadornatus)  (cytoplasmic (tadornatus))

1237. S-Adenosyl-L-methionine + H+ => S-Adenosylmethioninamine + CO2 (tadornatus) (R00178__cytop_tadornatus)
   S-Adenosyl-L-methionine (tadornatus) + H+ (tadornatus) → CO2 (tadornatus) + S-Adenosylmethioninamine (tadornatus)  (cytoplasmic (tadornatus))

1238. CO2 + NADPH + H+ => Formate + NADP+ (tadornatus) (R00134__cytop_tadornatus)
   NADPH (tadornatus) + CO2 (tadornatus) + H+ (tadornatus) → NADP+ (tadornatus) + Formate (tadornatus)  (cytoplasmic (tadornatus))

1239. 5,10-Methylenetetrahydrofolate + NADP+ <=> 5,10-Methenyltetrahydrofolate + NADPH (tadornatus) (R01220__cytop_tadornatus)
   5,10-Methylenetetrahydrofolate (tadornatus) + NADP+ (tadornatus) ⇌ NADPH (tadornatus) + 5,10-Methenyltetrahydrofolate (tadornatus)  (cytoplasmic (tadornatus))

1240. NADPH + H+ + L-Aspartate 4-semialdehyde <=> NADP+ + L-Homoserine (tadornatus) (R01775__cytop_tadornatus)
   NADPH (tadornatus) + L-Aspartate 4-semialdehyde (tadornatus) + H+ (tadornatus) ⇌ L-Homoserine (tadornatus) + NADP+ (tadornatus)  (cytoplasmic (tadornatus))

1241. Succinyl-CoA + L-Homoserine => CoA + O-Succinyl-L-homoserine (tadornatus) (R01777__cytop_tadornatus)
   L-Homoserine (tadornatus) + Succinyl-CoA (tadornatus) → CoA (tadornatus) + O-Succinyl-L-homoserine (tadornatus)  (cytoplasmic (tadornatus))

1242. CoA + beta-Alanine => H2O + beta-Alanyl-CoA (tadornatus) (R00914__cytop_tadornatus)
   beta-Alanine (tadornatus) + CoA (tadornatus) → beta-Alanyl-CoA (tadornatus) + H2O (tadornatus)  (cytoplasmic (tadornatus))

1243. O-Succinyl-L-homoserine + Hydrogen sulfide => L-Homocysteine + Succinate (tadornatus) (R01288__cytop_tadornatus)
   O-Succinyl-L-homoserine (tadornatus) + Hydrogen sulfide (tadornatus) → Succinate (tadornatus) + L-Homocysteine (tadornatus)  (cytoplasmic (tadornatus))

1244. Succinate + Ubiquinone <=> Fumarate + Ubiquinol (tadornatus) (R02164b__cytop_tadornatus)
   Succinate (tadornatus) + Ubiquinone (tadornatus) ⇌ Ubiquinol (tadornatus) + Fumarate (tadornatus)  (cytoplasmic (tadornatus))

1245. N6-(1,2-Dicarboxyethyl)-AMP <=> Fumarate + AMP (tadornatus) (R01083__cytop_tadornatus)
   N6-(1,2-Dicarboxyethyl)-AMP (tadornatus) ⇌ Fumarate (tadornatus) + AMP (tadornatus)  (cytoplasmic (tadornatus))

1246. H2O + Fumarate <=> (S)-Malate (tadornatus) (R01082__cytop_tadornatus)
   Fumarate (tadornatus) + H2O (tadornatus) ⇌ (S)-Malate (tadornatus)  (cytoplasmic (tadornatus))

1247. (S)-Malate + NAD+ <=> Oxaloacetate + NADH + H+ (tadornatus) (R00342__cytop_tadornatus)
   (S)-Malate (tadornatus) + NAD+ (tadornatus) ⇌ Oxaloacetate (tadornatus) + NADH (tadornatus) + H+ (tadornatus)  (cytoplasmic (tadornatus))

1248. 5-Methyltetrahydrofolate + NADP+ <=> 5,10-Methylenetetrahydrofolate + NADPH + H+ (tadornatus) (R01224__cytop_tadornatus)
   NADP+ (tadornatus) + 5-Methyltetrahydrofolate (tadornatus) ⇌ 5,10-Methylenetetrahydrofolate (tadornatus) + NADPH (tadornatus) + H+ (tadornatus)  (cytoplasmic (tadornatus))

1249. Pyridoxine + NADP+ <=> Pyridoxal + NADPH + H+ (tadornatus) (R01708__cytop_tadornatus)
   Pyridoxine (tadornatus) + NADP+ (tadornatus) ⇌ NADPH (tadornatus) + Pyridoxal (tadornatus) + H+ (tadornatus)  (cytoplasmic (tadornatus))

1250. Hypoxanthine + NAD+ + H2O <=> Xanthine + NADH + H+ (tadornatus) (R01768__cytop_tadornatus)
   Hypoxanthine (tadornatus) + NAD+ (tadornatus) + H2O (tadornatus) ⇌ Xanthine (tadornatus) + NADH (tadornatus) + H+ (tadornatus)  (cytoplasmic (tadornatus))

1251. Propanoyl-CoA + NAD+ <=> Propenoyl-CoA + NADH + H+ (tadornatus) (R10161__cytop_tadornatus)
   Propanoyl-CoA (tadornatus) + NAD+ (tadornatus) ⇌ Propenoyl-CoA (tadornatus) + NADH (tadornatus) + H+ (tadornatus)  (cytoplasmic (tadornatus))

1252. IMP + NAD+ + H2O <=> Xanthosine 5'-phosphate + NADH + H+ (tadornatus) (R01130__cytop_tadornatus)
   IMP (tadornatus) + NAD+ (tadornatus) + H2O (tadornatus) ⇌ NADH (tadornatus) + Xanthosine 5'-phosphate (tadornatus) + H+ (tadornatus)  (cytoplasmic (tadornatus))

1253. ATP + Xanthosine 5'-phosphate + L-Glutamine + H2O => AMP + Diphosphate + GMP + L-Glutamate (tadornatus) (R01231__cytop_tadornatus)
   L-Glutamine (tadornatus) + ATP (tadornatus) + H2O (tadornatus) + Xanthosine 5'-phosphate (tadornatus) → Diphosphate (tadornatus) + AMP (tadornatus) + L-Glutamate (tadornatus) + GMP (tadornatus)  (cytoplasmic (tadornatus))

1254. Xanthosine 5'-phosphate + H2O => Xanthosine + Orthophosphate (tadornatus) (R02719__cytop_tadornatus)
   H2O (tadornatus) + Xanthosine 5'-phosphate (tadornatus) → Xanthosine (tadornatus) + Orthophosphate (tadornatus)  (cytoplasmic (tadornatus))

1255. ATP + Pyridoxal <=> ADP + Pyridoxal phosphate (tadornatus) (R00174__cytop_tadornatus)
   Pyridoxal (tadornatus) + ATP (tadornatus) ⇌ ADP (tadornatus) + Pyridoxal phosphate (tadornatus)  (cytoplasmic (tadornatus))

1256. ATP + L-Homoserine => ADP + O-Phospho-L-homoserine (tadornatus) (R01771__cytop_tadornatus)
   L-Homoserine (tadornatus) + ATP (tadornatus) → ADP (tadornatus) + O-Phospho-L-homoserine (tadornatus)  (cytoplasmic (tadornatus))

1257. O-Phospho-L-homoserine + H2O => L-Threonine + Orthophosphate (tadornatus) (R01466__cytop_tadornatus)
   H2O (tadornatus) + O-Phospho-L-homoserine (tadornatus) → L-Threonine (tadornatus) + Orthophosphate (tadornatus)  (cytoplasmic (tadornatus))

1258. ATP + H2O + L-Threonine + tRNA(Thr) => L-Threonyl-tRNA(Thr) + Diphosphate + AMP (tadornatus) (R03663__cytop_tadornatus)
   L-Threonine (tadornatus) + tRNA(Thr) (tadornatus) + ATP (tadornatus) + H2O (tadornatus) → Diphosphate (tadornatus) + AMP (tadornatus) + L-Threonyl-tRNA(Thr) (tadornatus)  (cytoplasmic (tadornatus))

1259. L-Threonine => 2-Oxobutanoate + Ammonia (tadornatus) (R00996__cytop_tadornatus)
   L-Threonine (tadornatus) → 2-Oxobutanoate (tadornatus) + Ammonia (tadornatus)  (cytoplasmic (tadornatus))

1260. 2-Iminobutanoate + H2O <=> 2-Oxobutanoate + Ammonia (tadornatus) (R11098__cytop_tadornatus)
   2-Iminobutanoate (tadornatus) + H2O (tadornatus) ⇌ 2-Oxobutanoate (tadornatus) + Ammonia (tadornatus)  (cytoplasmic (tadornatus))

1261. Nicotinamide + H2O <=> Nicotinate + Ammonia (tadornatus) (R01268__cytop_tadornatus)
   Nicotinamide (tadornatus) + H2O (tadornatus) ⇌ Ammonia (tadornatus) + Nicotinate (tadornatus)  (cytoplasmic (tadornatus))

1262. ATP + L-Aspartate + Ammonia => AMP + Diphosphate + L-Asparagine (tadornatus) (R00483__cytop_tadornatus)
   L-Aspartate (tadornatus) + Ammonia (tadornatus) + ATP (tadornatus) → Diphosphate (tadornatus) + L-Asparagine (tadornatus) + AMP (tadornatus)  (cytoplasmic (tadornatus))

1263. L-Asparagine + H2O => L-Aspartate + Ammonia (tadornatus) (R00485__cytop_tadornatus)
   L-Asparagine (tadornatus) + H2O (tadornatus) → L-Aspartate (tadornatus) + Ammonia (tadornatus)  (cytoplasmic (tadornatus))

1264. ATP + H2O + L-Aspartate + tRNA(Asp) => Diphosphate + AMP + L-Aspartyl-tRNA(Asp) (tadornatus) (R05577__cytop_tadornatus)
   tRNA(Asp) (tadornatus) + L-Aspartate (tadornatus) + ATP (tadornatus) + H2O (tadornatus) → Diphosphate (tadornatus) + L-Aspartyl-tRNA(Asp) (tadornatus) + AMP (tadornatus)  (cytoplasmic (tadornatus))

1265. ATP + L-Aspartate <=> ADP + 4-Phospho-L-aspartate (tadornatus) (R00480__cytop_tadornatus)
   L-Aspartate (tadornatus) + ATP (tadornatus) ⇌ ADP (tadornatus) + 4-Phospho-L-aspartate (tadornatus)  (cytoplasmic (tadornatus))

1266. GTP + IMP + L-Aspartate => GDP + Orthophosphate + N6-(1,2-Dicarboxyethyl)-AMP (tadornatus) (R01135__cytop_tadornatus)
   L-Aspartate (tadornatus) + GTP (tadornatus) + IMP (tadornatus) → Orthophosphate (tadornatus) + GDP (tadornatus) + N6-(1,2-Dicarboxyethyl)-AMP (tadornatus)  (cytoplasmic (tadornatus))

1267. ATP + H2O + L-Asparagine + tRNA(Asn) => Diphosphate + AMP + L-Asparaginyl-tRNA(Asn) (tadornatus) (R03648__cytop_tadornatus)
   tRNA(Asn) (tadornatus) + L-Asparagine (tadornatus) + ATP (tadornatus) + H2O (tadornatus) → Diphosphate (tadornatus) + L-Asparaginyl-tRNA(Asn) (tadornatus) + AMP (tadornatus)  (cytoplasmic (tadornatus))

1268. L-Threonine <=> Glycine + Acetaldehyde (tadornatus) (R00751__cytop_tadornatus)
   L-Threonine (tadornatus) ⇌ Glycine (tadornatus) + Acetaldehyde (tadornatus)  (cytoplasmic (tadornatus))

1269. ATP + H2O + Glycine + tRNA(Gly) => Diphosphate + AMP + Glycyl-tRNA(Gly) (tadornatus) (R03654__cytop_tadornatus)
   Glycine (tadornatus) + tRNA(Gly) (tadornatus) + ATP (tadornatus) + H2O (tadornatus) → Diphosphate (tadornatus) + Glycyl-tRNA(Gly) (tadornatus) + AMP (tadornatus)  (cytoplasmic (tadornatus))

1270. ATP + NAD+ <=> ADP + NADP+ (tadornatus) (R00104__cytop_tadornatus)
   ATP (tadornatus) + NAD+ (tadornatus) ⇌ NADP+ (tadornatus) + ADP (tadornatus)  (cytoplasmic (tadornatus))

1271. Succinate semialdehyde + NAD+ + H2O => Succinate + NADH + H+ (tadornatus) (R00713__cytop_tadornatus)
   Succinate semialdehyde (tadornatus) + NAD+ (tadornatus) + H2O (tadornatus) → Succinate (tadornatus) + NADH (tadornatus) + H+ (tadornatus)  (cytoplasmic (tadornatus))

1272. ATP + H2O + L-Glutamine + tRNA(Gln) => Diphosphate + AMP + Glutaminyl-tRNA (tadornatus) (R03652__cytop_tadornatus)
   L-Glutamine (tadornatus) + ATP (tadornatus) + H2O (tadornatus) + tRNA(Gln) (tadornatus) → Glutaminyl-tRNA (tadornatus) + Diphosphate (tadornatus) + AMP (tadornatus)  (cytoplasmic (tadornatus))

1273. L-Glutamine + H2O => L-Glutamate + Ammonia (tadornatus) (R00256__cytop_tadornatus)
   L-Glutamine (tadornatus) + H2O (tadornatus) → Ammonia (tadornatus) + L-Glutamate (tadornatus)  (cytoplasmic (tadornatus))

1274. UDP-glucose + 5 D-Glucose <=> 5 H2O + UDP + Cellulose (tadornatus) (R02889__cytop_tadornatus)
   5 D-Glucose (tadornatus) + UDP-glucose (tadornatus) ⇌ UDP (tadornatus) + Cellulose (tadornatus) + 5 H2O (tadornatus)  (cytoplasmic (tadornatus))

1275. H2O + Cellulose <=> Cellodextrin (tadornatus) (R11307__cytop_tadornatus)
   Cellulose (tadornatus) + H2O (tadornatus) ⇌ Cellodextrin (tadornatus)  (cytoplasmic (tadornatus))

1276. Cellodextrin + 4 H2O => 4 D-Glucose + Cellobiose (tadornatus) (R02887__cytop_tadornatus)
   4 H2O (tadornatus) + Cellodextrin (tadornatus) → 4 D-Glucose (tadornatus) + Cellobiose (tadornatus)  (cytoplasmic (tadornatus))

1277. Cellobiose + H2O <=> 2 D-Glucose (tadornatus) (R00306__cytop_tadornatus)
   Cellobiose (tadornatus) + H2O (tadornatus) ⇌ 2 D-Glucose (tadornatus)  (cytoplasmic (tadornatus))

1278. Starch + 8 H2O => 8 D-Glucose (tadornatus) (R01790__cytop_tadornatus)
   8 H2O (tadornatus) + Starch (tadornatus) → 8 D-Glucose (tadornatus)  (cytoplasmic (tadornatus))

1279. ATP + Thiamin monophosphate => ADP + Thiamin diphosphate (tadornatus) (R00617__cytop_tadornatus)
   Thiamin monophosphate (tadornatus) + ATP (tadornatus) → ADP (tadornatus) + Thiamin diphosphate (tadornatus)  (cytoplasmic (tadornatus))

1280. Thiamin diphosphate + ADP <=> Thiamin triphosphate + AMP (tadornatus) (R11319__cytop_tadornatus)
   ADP (tadornatus) + Thiamin diphosphate (tadornatus) ⇌ AMP (tadornatus) + Thiamin triphosphate (tadornatus)  (cytoplasmic (tadornatus))

1281. H2O + Thiamin monophosphate => Thiamine + Orthophosphate (tadornatus) (R02135__cytop_tadornatus)
   Thiamin monophosphate (tadornatus) + H2O (tadornatus) → Orthophosphate (tadornatus) + Thiamine (tadornatus)  (cytoplasmic (tadornatus))

1282. 4-Amino-5-hydroxymethyl-2-methylpyrimidine + 5-(2-Hydroxyethyl)-4-methylthiazole + H+ => Thiamine + H2O (tadornatus) (R02133__cytop_tadornatus)
   Thiamine (tadornatus) + H2O (tadornatus) → 5-(2-Hydroxyethyl)-4-methylthiazole (tadornatus) + 4-Amino-5-hydroxymethyl-2-methylpyrimidine (tadornatus) + H+ (tadornatus)  (cytoplasmic (tadornatus))

1283. ATP + 4-Amino-5-hydroxymethyl-2-methylpyrimidine <=> ADP + 4-Amino-2-methyl-5-(phosphooxymethyl)pyrimidine (tadornatus) (R03471__cytop_tadornatus)
   ATP (tadornatus) + 4-Amino-5-hydroxymethyl-2-methylpyrimidine (tadornatus) ⇌ ADP (tadornatus) + 4-Amino-2-methyl-5-(phosphooxymethyl)pyrimidine (tadornatus)  (cytoplasmic (tadornatus))

1284. ATP + 5-(2-Hydroxyethyl)-4-methylthiazole <=> ADP + 4-Methyl-5-(2-phosphooxyethyl)thiazole (tadornatus) (R04448__cytop_tadornatus)
   5-(2-Hydroxyethyl)-4-methylthiazole (tadornatus) + ATP (tadornatus) ⇌ ADP (tadornatus) + 4-Methyl-5-(2-phosphooxyethyl)thiazole (tadornatus)  (cytoplasmic (tadornatus))

1285. Hypoxanthine + 5-Phospho-alpha-D-ribose 1-diphosphate => IMP + Diphosphate (tadornatus) (R01132__cytop_tadornatus)
   Hypoxanthine (tadornatus) + 5-Phospho-alpha-D-ribose 1-diphosphate (tadornatus) → Diphosphate (tadornatus) + IMP (tadornatus)  (cytoplasmic (tadornatus))

1286. ATP + D-Ribose 5-phosphate <=> AMP + 5-Phospho-alpha-D-ribose 1-diphosphate (tadornatus) (R01049__cytop_tadornatus)
   D-Ribose 5-phosphate (tadornatus) + ATP (tadornatus) ⇌ AMP (tadornatus) + 5-Phospho-alpha-D-ribose 1-diphosphate (tadornatus)  (cytoplasmic (tadornatus))

1287. O-Phospho-L-serine + Hydrogen sulfide => L-Cysteine + Orthophosphate (tadornatus) (R07274__cytop_tadornatus)
   O-Phospho-L-serine (tadornatus) + Hydrogen sulfide (tadornatus) → L-Cysteine (tadornatus) + Orthophosphate (tadornatus)  (cytoplasmic (tadornatus))

1288. Hypoxanthine + 2-Deoxy-D-ribose 1-phosphate => Deoxyinosine + Orthophosphate (tadornatus) (R02748__cytop_tadornatus)
   Hypoxanthine (tadornatus) + 2-Deoxy-D-ribose 1-phosphate (tadornatus) → Orthophosphate (tadornatus) + Deoxyinosine (tadornatus)  (cytoplasmic (tadornatus))

1289. UDP-glucose + ROH => UDP + beta-D-Glucoside (tadornatus) (R03526__cytop_tadornatus)
   ROH (tadornatus) + UDP-glucose (tadornatus) → UDP (tadornatus) + beta-D-Glucoside (tadornatus)  (cytoplasmic (tadornatus))

1290. beta-D-Glucoside + H2O => D-Glucose + ROH (tadornatus) (R03527__cytop_tadornatus)
   H2O (tadornatus) + beta-D-Glucoside (tadornatus) → D-Glucose (tadornatus) + ROH (tadornatus)  (cytoplasmic (tadornatus))

1291. ATP + H2O + L-Arginine + tRNA(Arg) => Diphosphate + AMP + L-Arginyl-tRNA(Arg) (tadornatus) (R03646__cytop_tadornatus)
   ATP (tadornatus) + L-Arginine (tadornatus) + H2O (tadornatus) + tRNA(Arg) (tadornatus) → Diphosphate (tadornatus) + L-Arginyl-tRNA(Arg) (tadornatus) + AMP (tadornatus)  (cytoplasmic (tadornatus))

1292. ATP + H2O + L-Histidine + tRNA(His) => Diphosphate + AMP + L-Histidyl-tRNA(His) (tadornatus) (R03655__cytop_tadornatus)
   L-Histidine (tadornatus) + tRNA(His) (tadornatus) + ATP (tadornatus) + H2O (tadornatus) → Diphosphate (tadornatus) + L-Histidyl-tRNA(His) (tadornatus) + AMP (tadornatus)  (cytoplasmic (tadornatus))

1293. ATP + H2O + L-Isoleucine + tRNA(Ile) => Diphosphate + AMP + L-Isoleucyl-tRNA(Ile) (tadornatus) (R03656__cytop_tadornatus)
   L-Isoleucine (tadornatus) + ATP (tadornatus) + H2O (tadornatus) + tRNA(Ile) (tadornatus) → Diphosphate (tadornatus) + L-Isoleucyl-tRNA(Ile) (tadornatus) + AMP (tadornatus)  (cytoplasmic (tadornatus))

1294. ATP + H2O + L-Leucine + tRNA(Leu) => Diphosphate + AMP + L-Leucyl-tRNA (tadornatus) (R03657__cytop_tadornatus)
   L-Leucine (tadornatus) + ATP (tadornatus) + H2O (tadornatus) + tRNA(Leu) (tadornatus) → Diphosphate (tadornatus) + AMP (tadornatus) + L-Leucyl-tRNA (tadornatus)  (cytoplasmic (tadornatus))

1295. ATP + H2O + L-Lysine + tRNA(Lys) => L-Lysyl-tRNA + Diphosphate + AMP (tadornatus) (R03658__cytop_tadornatus)
   L-Lysine (tadornatus) + tRNA(Lys) (tadornatus) + ATP (tadornatus) + H2O (tadornatus) → L-Lysyl-tRNA (tadornatus) + Diphosphate (tadornatus) + AMP (tadornatus)  (cytoplasmic (tadornatus))

1296. ATP + H2O + L-Phenylalanine + tRNA(Phe) => Diphosphate + AMP + L-Phenylalanyl-tRNA(Phe) (tadornatus) (R03660__cytop_tadornatus)
   L-Phenylalanine (tadornatus) + ATP (tadornatus) + H2O (tadornatus) + tRNA(Phe) (tadornatus) → Diphosphate (tadornatus) + AMP (tadornatus) + L-Phenylalanyl-tRNA(Phe) (tadornatus)  (cytoplasmic (tadornatus))

1297. ATP + H2O + L-Proline + tRNA(Pro) => Diphosphate + AMP + L-Prolyl-tRNA(Pro) (tadornatus) (R03661__cytop_tadornatus)
   tRNA(Pro) (tadornatus) + ATP (tadornatus) + H2O (tadornatus) + L-Proline (tadornatus) → Diphosphate (tadornatus) + AMP (tadornatus) + L-Prolyl-tRNA(Pro) (tadornatus)  (cytoplasmic (tadornatus))

1298. ATP + H2O + L-Serine + tRNA(Ser) => Diphosphate + AMP + L-Seryl-tRNA(Ser) (tadornatus) (R03662__cytop_tadornatus)
   L-Serine (tadornatus) + tRNA(Ser) (tadornatus) + ATP (tadornatus) + H2O (tadornatus) → Diphosphate (tadornatus) + AMP (tadornatus) + L-Seryl-tRNA(Ser) (tadornatus)  (cytoplasmic (tadornatus))

1299. ATP + H2O + L-Tyrosine + tRNA(Tyr) => Diphosphate + AMP + L-Tyrosyl-tRNA(Tyr) (tadornatus) (R02918__cytop_tadornatus)
   tRNA(Tyr) (tadornatus) + ATP (tadornatus) + H2O (tadornatus) + L-Tyrosine (tadornatus) → Diphosphate (tadornatus) + AMP (tadornatus) + L-Tyrosyl-tRNA(Tyr) (tadornatus)  (cytoplasmic (tadornatus))

1300. ATP + H2O + L-Valine + tRNA(Val) => Diphosphate + AMP + L-Valyl-tRNA(Val) (tadornatus) (R03665__cytop_tadornatus)
   tRNA(Val) (tadornatus) + L-Valine (tadornatus) + ATP (tadornatus) + H2O (tadornatus) → Diphosphate (tadornatus) + L-Valyl-tRNA(Val) (tadornatus) + AMP (tadornatus)  (cytoplasmic (tadornatus))

1301. H2O + NAD+ => H+ + Nicotinamide + ADP-ribose (tadornatus) (R00102__cytop_tadornatus)
   NAD+ (tadornatus) + H2O (tadornatus) → Nicotinamide (tadornatus) + ADP-ribose (tadornatus) + H+ (tadornatus)  (cytoplasmic (tadornatus))

1302. ADP-ribose + H2O => AMP + D-Ribose 5-phosphate (tadornatus) (R01054__cytop_tadornatus)
   ADP-ribose (tadornatus) + H2O (tadornatus) → D-Ribose 5-phosphate (tadornatus) + AMP (tadornatus)  (cytoplasmic (tadornatus))

1303. alpha-D-Glucosamine 1-phosphate <=> D-Glucosamine 6-phosphate (tadornatus) (R02060__cytop_tadornatus)
   alpha-D-Glucosamine 1-phosphate (tadornatus) ⇌ D-Glucosamine 6-phosphate (tadornatus)  (cytoplasmic (tadornatus))

1304. UDP-N-acetyl-alpha-D-glucosamine <=> UDP-N-acetyl-D-galactosamine (tadornatus) (R00418__cytop_tadornatus)
   UDP-N-acetyl-alpha-D-glucosamine (tadornatus) ⇌ UDP-N-acetyl-D-galactosamine (tadornatus)  (cytoplasmic (tadornatus))

1305. N-Acetyl-D-glucosamine 6-phosphate <=> N-Acetyl-alpha-D-glucosamine 1-phosphate (tadornatus) (R08193__cytop_tadornatus)
   N-Acetyl-D-glucosamine 6-phosphate (tadornatus) ⇌ N-Acetyl-alpha-D-glucosamine 1-phosphate (tadornatus)  (cytoplasmic (tadornatus))

1306. L-Arginine <=> Agmatine + CO2 (tadornatus) (R00566__cytop_tadornatus)
   L-Arginine (tadornatus) ⇌ Agmatine (tadornatus) + CO2 (tadornatus)  (cytoplasmic (tadornatus))

1307. Agmatine + H2O => Putrescine + Urea (tadornatus) (R01157__cytop_tadornatus)
   Agmatine (tadornatus) + H2O (tadornatus) → Putrescine (tadornatus) + Urea (tadornatus)  (cytoplasmic (tadornatus))

1308. L-Arginine + H2O <=> L-Ornithine + Urea (tadornatus) (R00551__cytop_tadornatus)
   L-Arginine (tadornatus) + H2O (tadornatus) ⇌ L-Ornithine (tadornatus) + Urea (tadornatus)  (cytoplasmic (tadornatus))

1309. L-Ornithine => L-Proline + Ammonia (tadornatus) (R00671__cytop_tadornatus)
   L-Ornithine (tadornatus) → Ammonia (tadornatus) + L-Proline (tadornatus)  (cytoplasmic (tadornatus))

1310. L-Ornithine => Putrescine + CO2 (tadornatus) (R00670__cytop_tadornatus)
   L-Ornithine (tadornatus) → Putrescine (tadornatus) + CO2 (tadornatus)  (cytoplasmic (tadornatus))

1311. ATP + GDP => ADP + GTP (tadornatus) (R00330__cytop_tadornatus)
   ATP (tadornatus) + GDP (tadornatus) → ADP (tadornatus) + GTP (tadornatus)  (cytoplasmic (tadornatus))